A KEGG organism pathway
Organism: Listeria monocytogenes EGD-e (serotype 1/2a) (Prokaryotes > Bacteria > Bacilli > Listeria)
Derived from the reference map by orthology, which does not show that the pathway is active here.

[Reactions]
L-Asparagine => L-Aspartate. L-Asparagine + H2O <=> L-Aspartate + Ammonia (R00485, EC 3.5.1.1). Catalysed by L-asparaginase: lmo1940.
Dhurrin => (S)-4-Hydroxymandelonitrile. Dhurrin + H2O <=> (S)-4-Hydroxymandelonitrile + beta-D-Glucose (R10035, EC 3.2.1.21). Catalysed by beta-glucosidase: lmo2781, lmo1729; beta-glucosidase: lmo0372.
Glycine <=> L-Serine. 5,10-Methylenetetrahydrofolate + Glycine + H2O <=> Tetrahydrofolate + L-Serine (R00945, EC 2.1.2.1). Catalysed by glycine hydroxymethyltransferase: glyA (lmo2539).
Prunasin => Mandelonitrile. Prunasin + H2O <=> Mandelonitrile + D-Glucose (R02558, EC 3.2.1.21). Catalysed by beta-glucosidase: lmo2781, lmo1729; beta-glucosidase: lmo0372.
Amygdalin => Prunasin. Prunasin + D-Glucose <=> Amygdalin + H2O (R02985, EC 3.2.1.21). Catalysed by beta-glucosidase: lmo2781, lmo1729; beta-glucosidase: lmo0372.
Lotaustralin => (2R)-2-Hydroxy-2-methylbutanenitrile. Lotaustralin + H2O <=> (2R)-2-Hydroxy-2-methylbutanenitrile + beta-D-Glucose (R10039, EC 3.2.1.21). Catalysed by beta-glucosidase: lmo2781, lmo1729; beta-glucosidase: lmo0372.
Linamarin => Acetone cyanohydrin. Linamarin + H2O <=> Acetone cyanohydrin + beta-D-Glucose (R10040, EC 3.2.1.21). Catalysed by beta-glucosidase: lmo2781, lmo1729; beta-glucosidase: lmo0372.

This pathway is Cyanoamino acid metabolism - Listeria monocytogenes EGD-e (serotype 1/2a).
KEGG pathway lmo00460
Class: Metabolism > Metabolism of other amino acids
